Pyrimidine metabolism in an organism or community that the file does not name
Subsystem of Phyllobacterium_sp_MAG_01_testmultiplegenomes (TheMEMOLab/SalmonMicrobialGenomeAtlas_SMGA), a genome-scale metabolic model of an organism or community that the file does not name. It holds 38 reactions and 32 genes.
The model file names no subsystems; reactions are grouped by the subsystem or pathway that their identifiers have in BiGG, VMH, KEGG or MetaCyc, so a group may be only a fragment of its pathway.

- ATP + 2do5hmc5dp => ADP + 2do5hmc5tp in the cytosol. ATP 2 deoxy 5 hydroxymethylcytidine 5 diphosphate phosphotransferase (EC 2.7.4.6), encoded by Phyllobacterium_sp._MAG_01__testmultiplegenomes.RAST.CDS.189 or Phyllobacterium_sp._MAG_01__testmultiplegenomes.RAST.CDS.633.
- ATP + UDP <=> ADP + UTP in the cytosol. ATP UDP phosphotransferase (EC 2.7.4.6), encoded by Phyllobacterium_sp._MAG_01__testmultiplegenomes.RAST.CDS.189 or Phyllobacterium_sp._MAG_01__testmultiplegenomes.RAST.CDS.633.
- H2O + UTP => 2 H+ + Diphosphate + UMP in the cytosol. Uridine triphosphate pyrophosphohydrolase (EC 3.6.1.19, 3.6.1.8), encoded by Phyllobacterium_sp._MAG_01__testmultiplegenomes.RAST.CDS.830.
- ATP + H+ + UMP => ADP + UDP in the cytosol. ATP UMP phosphotransferase (EC 2.7.4.14, 2.7.4.22, 2.7.4.4), encoded by unknown gene.
- H2O + UMP => Phosphate + Uridine in the cytosol. Uridine 5 monophosphate phosphohydrolase (EC 3.1.3.5), encoded by (Phyllobacterium_sp._MAG_01__testmultiplegenomes.RAST.CDS.1249 or Phyllobacterium_sp._MAG_01__testmultiplegenomes.RAST.CDS.234) or Phyllobacterium_sp._MAG_01__testmultiplegenomes.RAST.CDS.2619 or Phyllobacterium_sp._MAG_01__testmultiplegenomes.RAST.CDS.1740.
- Phosphate + Uridine <=> Uracil + Alpha-D-Ribose 1-phosphate in the cytosol. Uridine phosphate alpha D ribosyltransferase (EC 2.4.2.2, 2.4.2.3), encoded by Phyllobacterium_sp._MAG_01__testmultiplegenomes.RAST.CDS.2426.
- NAD+ + 5,6-dihydrouracil <=> H+ + NADH + Uracil in the cytosol. 5 6 Dihydrouracil NAD plus oxidoreductase (EC 1.3.1.1), encoded by Phyllobacterium_sp._MAG_01__testmultiplegenomes.RAST.CDS.1083 or Phyllobacterium_sp._MAG_01__testmultiplegenomes.RAST.CDS.1084.
- Alpha-D-Ribose 5-phosphate + Cytosine => H2O + CMP in the cytosol. Cytidine 5 monophosphate phosphoribohydrolase (EC 3.2.2.10), encoded by unknown gene.
- H2O + CMP => Phosphate + Cytidine in the cytosol. Cytidine 5 monophosphate phosphohydrolase (EC 3.1.3.5, 3.1.3.91), encoded by (Phyllobacterium_sp._MAG_01__testmultiplegenomes.RAST.CDS.234 or Phyllobacterium_sp._MAG_01__testmultiplegenomes.RAST.CDS.1249) or Phyllobacterium_sp._MAG_01__testmultiplegenomes.RAST.CDS.2619 or Phyllobacterium_sp._MAG_01__testmultiplegenomes.RAST.CDS.1740.
- ATP + H+ + CMP <=> ADP + CDP in the cytosol. ATP CMP phosphotransferase (EC 2.7.4.14, 2.7.4.25), encoded by Phyllobacterium_sp._MAG_01__testmultiplegenomes.RAST.CDS.1918.
- ATP + CDP <=> ADP + CTP in the cytosol. ATP CDP phosphotransferase (EC 2.7.4.6), encoded by Phyllobacterium_sp._MAG_01__testmultiplegenomes.RAST.CDS.633 or Phyllobacterium_sp._MAG_01__testmultiplegenomes.RAST.CDS.189.
- H2O + CTP => 2 H+ + Diphosphate + CMP in the cytosol. CTP diphosphohydrolase diphosphate forming (EC 3.6.1.-, 3.6.1.65, 3.6.1.8), encoded by Phyllobacterium_sp._MAG_01__testmultiplegenomes.RAST.CDS.830.
- H2O + H+ + CTP => Ammonium + UTP in the cytosol. CTP aminohydrolase (EC 3.5.4.13), encoded by Phyllobacterium_sp._MAG_01__testmultiplegenomes.RAST.CDS.706.
- CDP + Reduced thioredoxin => H2O + DCDP + Oxidized thioredoxin in the cytosol. 2 Deoxycytidine diphosphate oxidized thioredoxin 2 oxidoreductase (EC 1.17.4.1), encoded by Phyllobacterium_sp._MAG_01__testmultiplegenomes.RAST.CDS.924 or Phyllobacterium_sp._MAG_01__testmultiplegenomes.RAST.CDS.923.
- ATP + H+ + DCMP <=> ADP + DCDP in the cytosol. ATP dCMP phosphotransferase (EC 2.7.4.14, 2.7.4.25), encoded by Phyllobacterium_sp._MAG_01__testmultiplegenomes.RAST.CDS.1918.
- ATP + DCDP <=> ADP + DCTP in the cytosol. ATP dCDP phosphotransferase (EC 2.7.4.6), encoded by Phyllobacterium_sp._MAG_01__testmultiplegenomes.RAST.CDS.189 or Phyllobacterium_sp._MAG_01__testmultiplegenomes.RAST.CDS.633.
- H2O + H+ + DCTP => Ammonium + DUTP in the cytosol. dCTP aminohydrolase (EC 3.5.4.13), encoded by Phyllobacterium_sp._MAG_01__testmultiplegenomes.RAST.CDS.706.
- H2O + DUTP => 2 H+ + Diphosphate + DUMP in the cytosol. dUTP nucleotidohydrolase (EC 3.6.1.19, 3.6.1.23), encoded by Phyllobacterium_sp._MAG_01__testmultiplegenomes.RAST.CDS.2533.
- ATP + H+ + DUMP <=> ADP + DUDP in the cytosol. ATP dUMP phosphotransferase (EC 2.7.4.4, 2.7.4.9), encoded by Phyllobacterium_sp._MAG_01__testmultiplegenomes.RAST.CDS.838.
- ATP + DUDP <=> ADP + DUTP in the cytosol. ATP dUDP phosphotransferase (EC 2.7.4.6), encoded by Phyllobacterium_sp._MAG_01__testmultiplegenomes.RAST.CDS.189 or Phyllobacterium_sp._MAG_01__testmultiplegenomes.RAST.CDS.633.
- H2O + DUMP => Phosphate + Deoxyuridine in the cytosol. 2 Deoxyuridine 5 monophosphate phosphohydrolase (EC 3.1.3.5), encoded by Phyllobacterium_sp._MAG_01__testmultiplegenomes.RAST.CDS.1740 or Phyllobacterium_sp._MAG_01__testmultiplegenomes.RAST.CDS.1740 or Phyllobacterium_sp._MAG_01__testmultiplegenomes.RAST.CDS.2619 or (Phyllobacterium_sp._MAG_01__testmultiplegenomes.RAST.CDS.234 or Phyllobacterium_sp._MAG_01__testmultiplegenomes.RAST.CDS.1249).
- ATP + Deoxyuridine => ADP + H+ + DUMP in the cytosol. ATP deoxyuridine 5 phosphotransferase (EC 2.7.1.21), encoded by Phyllobacterium_sp._MAG_01__testmultiplegenomes.RAST.CDS.1730.
- H+ + NADPH + Oxidized thioredoxin <=> NADP+ + Reduced thioredoxin in the cytosol. NADPH oxidized thioredoxin oxidoreductase (EC 1.6.4.5, 1.8.1.9), encoded by Phyllobacterium_sp._MAG_01__testmultiplegenomes.RAST.CDS.1318 or Phyllobacterium_sp._MAG_01__testmultiplegenomes.RAST.CDS.993.
- UDP + Reduced thioredoxin => H2O + DUDP + Oxidized thioredoxin in the cytosol. 2 Deoxyuridine 5 diphosphate oxidized thioredoxin 2 oxidoreductase (EC 1.17.4.1), encoded by Phyllobacterium_sp._MAG_01__testmultiplegenomes.RAST.CDS.924 or Phyllobacterium_sp._MAG_01__testmultiplegenomes.RAST.CDS.923.
- 2 ATP + H2O + L-Glutamine + Bicarbonate => 2 ADP + Phosphate + 2 H+ + L-Glutamate + Carbamoyl phosphate in the cytosol. hydrogen carbonate L glutamine amido ligase ADP forming carbamate phosphorylating (EC 6.3.5.5), encoded by Phyllobacterium_sp._MAG_01__testmultiplegenomes.RAST.CDS.1620 or Phyllobacterium_sp._MAG_01__testmultiplegenomes.RAST.CDS.1304.
- L-Aspartate + Carbamoyl phosphate => Phosphate + H+ + N-Carbamoyl-L-aspartate in the cytosol. carbamoyl phosphate L aspartate carbamoyltransferase (EC 2.1.3.2), encoded by Phyllobacterium_sp._MAG_01__testmultiplegenomes.RAST.CDS.1879 or Phyllobacterium_sp._MAG_01__testmultiplegenomes.RAST.CDS.2930.
- H2O + dhor_S <=> H+ + N-Carbamoyl-L-aspartate in the cytosol. S dihydroorotate amidohydrolase (EC 3.5.2.3), encoded by Phyllobacterium_sp._MAG_01__testmultiplegenomes.RAST.CDS.1878 or Phyllobacterium_sp._MAG_01__testmultiplegenomes.RAST.CDS.2929 or Phyllobacterium_sp._MAG_01__testmultiplegenomes.RAST.CDS.3690.
- H+ + Orotidine 5'-phosphate => CO2 + UMP in the cytosol. orotidine 5 phosphate carboxy lyase UMP forming (EC 4.1.1.23), encoded by Phyllobacterium_sp._MAG_01__testmultiplegenomes.RAST.CDS.3718.
- H2O + up4g => H+ + UTP + UMP in the cytosol. P1 P4 bis5 uridyl tetraphosphate uridylohydrolase (EC 3.6.1.17), encoded by Phyllobacterium_sp._MAG_01__testmultiplegenomes.RAST.CDS.1897.
- H2O + H+ + Cytosine => Ammonium + Uracil in the cytosol. Cytosine aminohydrolase (EC 3.5.4.1), encoded by Phyllobacterium_sp._MAG_01__testmultiplegenomes.RAST.CDS.3004 or Phyllobacterium_sp._MAG_01__testmultiplegenomes.RAST.CDS.3043 or Phyllobacterium_sp._MAG_01__testmultiplegenomes.RAST.CDS.4118.
- H2O + H+ + 5mtc => Ammonium + Thymine in the cytosol. 5 Methylcytosine aminohydrolase (EC 3.5.4.1), encoded by Phyllobacterium_sp._MAG_01__testmultiplegenomes.RAST.CDS.3043 or Phyllobacterium_sp._MAG_01__testmultiplegenomes.RAST.CDS.4118 or Phyllobacterium_sp._MAG_01__testmultiplegenomes.RAST.CDS.3004.
- H2O + DCMP => Phosphate + Deoxycytidine in the cytosol. 2 Deoxycytidine 5 monophosphate phosphohydrolase (EC 3.1.3.-, 3.1.3.5), encoded by Phyllobacterium_sp._MAG_01__testmultiplegenomes.RAST.CDS.1740 or Phyllobacterium_sp._MAG_01__testmultiplegenomes.RAST.CDS.2619 or (Phyllobacterium_sp._MAG_01__testmultiplegenomes.RAST.CDS.234 or Phyllobacterium_sp._MAG_01__testmultiplegenomes.RAST.CDS.1249).
- H2O + 2',3'-Cyclic UMP => H+ + 3 UMP in the cytosol. 2 3 Cyclic UMP 3 nucleotidohydrolase (EC 3.1.4.16), encoded by Phyllobacterium_sp._MAG_01__testmultiplegenomes.RAST.CDS.3510.
- H2O + 2',3'-Cyclic CMP => H+ + 3 CMP in the cytosol. 2 3 Cyclic CMP 3 nucleotidohydrolase (EC 3.1.4.16), encoded by Phyllobacterium_sp._MAG_01__testmultiplegenomes.RAST.CDS.3510.
- ATP + Thymidine => ADP + H+ + DTMP in the cytosol. ATP thymidine 5 phosphotransferase (EC 2.7.1.21), encoded by Phyllobacterium_sp._MAG_01__testmultiplegenomes.RAST.CDS.1730.
- H2O + DTMP => Phosphate + Thymidine in the cytosol. Thymidylate 5 phosphohydrolase (EC 3.1.3.35, 3.1.3.5), encoded by (Phyllobacterium_sp._MAG_01__testmultiplegenomes.RAST.CDS.234 or Phyllobacterium_sp._MAG_01__testmultiplegenomes.RAST.CDS.1249) or Phyllobacterium_sp._MAG_01__testmultiplegenomes.RAST.CDS.2619 or Phyllobacterium_sp._MAG_01__testmultiplegenomes.RAST.CDS.1740.
- ATP + H+ + DTMP <=> ADP + DTDP in the cytosol. ATP dTMP phosphotransferase (EC 2.7.4.12, 2.7.4.13, 2.7.4.9), encoded by Phyllobacterium_sp._MAG_01__testmultiplegenomes.RAST.CDS.838.
- ATP + DTDP <=> ADP + DTTP in the cytosol. ATP dTDP phosphotransferase (EC 2.7.4.6), encoded by Phyllobacterium_sp._MAG_01__testmultiplegenomes.RAST.CDS.189 or Phyllobacterium_sp._MAG_01__testmultiplegenomes.RAST.CDS.633.

Genes: Phyllobacterium_sp._MAG_01__testmultiplegenomes.RAST.CDS.189, Phyllobacterium_sp._MAG_01__testmultiplegenomes.RAST.CDS.633, Phyllobacterium_sp._MAG_01__testmultiplegenomes.RAST.CDS.234, Phyllobacterium_sp._MAG_01__testmultiplegenomes.RAST.CDS.1249, Phyllobacterium_sp._MAG_01__testmultiplegenomes.RAST.CDS.2619, Phyllobacterium_sp._MAG_01__testmultiplegenomes.RAST.CDS.1740, Phyllobacterium_sp._MAG_01__testmultiplegenomes.RAST.CDS.1918, Phyllobacterium_sp._MAG_01__testmultiplegenomes.RAST.CDS.830, Phyllobacterium_sp._MAG_01__testmultiplegenomes.RAST.CDS.706, Phyllobacterium_sp._MAG_01__testmultiplegenomes.RAST.CDS.1620, Phyllobacterium_sp._MAG_01__testmultiplegenomes.RAST.CDS.1304, Phyllobacterium_sp._MAG_01__testmultiplegenomes.RAST.CDS.3718, Phyllobacterium_sp._MAG_01__testmultiplegenomes.RAST.CDS.1897, Phyllobacterium_sp._MAG_01__testmultiplegenomes.RAST.CDS.3004, Phyllobacterium_sp._MAG_01__testmultiplegenomes.RAST.CDS.3043, Phyllobacterium_sp._MAG_01__testmultiplegenomes.RAST.CDS.4118, Phyllobacterium_sp._MAG_01__testmultiplegenomes.RAST.CDS.1083, Phyllobacterium_sp._MAG_01__testmultiplegenomes.RAST.CDS.1084, Phyllobacterium_sp._MAG_01__testmultiplegenomes.RAST.CDS.1879, Phyllobacterium_sp._MAG_01__testmultiplegenomes.RAST.CDS.2930, Phyllobacterium_sp._MAG_01__testmultiplegenomes.RAST.CDS.1730, Phyllobacterium_sp._MAG_01__testmultiplegenomes.RAST.CDS.2426, Phyllobacterium_sp._MAG_01__testmultiplegenomes.RAST.CDS.1878, Phyllobacterium_sp._MAG_01__testmultiplegenomes.RAST.CDS.2929, Phyllobacterium_sp._MAG_01__testmultiplegenomes.RAST.CDS.3690, Phyllobacterium_sp._MAG_01__testmultiplegenomes.RAST.CDS.838, Phyllobacterium_sp._MAG_01__testmultiplegenomes.RAST.CDS.2533, Phyllobacterium_sp._MAG_01__testmultiplegenomes.RAST.CDS.3510, Phyllobacterium_sp._MAG_01__testmultiplegenomes.RAST.CDS.1318, Phyllobacterium_sp._MAG_01__testmultiplegenomes.RAST.CDS.993, Phyllobacterium_sp._MAG_01__testmultiplegenomes.RAST.CDS.924, Phyllobacterium_sp._MAG_01__testmultiplegenomes.RAST.CDS.923